Two-component system - Rhodococcus pyridinivorans TG9
KEGG pathway rby02020
Organism: Rhodococcus pyridinivorans TG9 (Prokaryotes > Bacteria > Actinomycetota > Rhodococcus)
The steps and any description are KEGG's general ones. This genome's genes are matched to them by orthology.
Class: Environmental Information Processing > Signal transduction

Interactions and regulation (reference wiring, genes placed by orthology)
Orthophosphate is linked to CEJ39_20330 [senX3] (relation type not given).
CEJ39_20330 [senX3] activates CEJ39_20325 [regX3] by phosphorylation.
CEJ39_20325 [regX3] induces expression of pstS and CEJ39_20330 [senX3].
CEJ39_07785 [mprB] activates CEJ39_07780 [mprA] by phosphorylation.
CEJ39_07780 [mprA] induces expression of CEJ39_07790 [pepD].
CO is linked to CEJ39_07555 [devS] (relation type not given).
CEJ39_07555 [devS] activates CEJ39_07550 [devR] by phosphorylation.
Nitric oxide is linked to CEJ39_07555 [devS] (relation type not given).
CEJ39_18510 [mtrA] induces expression of CEJ39_02945 [dnaA].
CEJ39_11585 [glnD] activates CEJ39_11580 [glnB].
Oxygen is linked to CEJ39_14465 [fixL] (relation type not given).

Genes
CEJ39_12960: alkaline phosphatase [K01113; EC 3.1.3.1]
CEJ39_21145: alkaline phosphatase [K01113; EC 3.1.3.1]
CEJ39_20330: two-component sensor histidine kinase [K07768; EC 2.7.13.3]
CEJ39_20325: DNA-binding response regulator [K07776]
pstS (CEJ39_06430): phosphate ABC transporter substrate-binding protein PstS [K02040]
CEJ39_09150: serine protease [K04771; EC 3.4.21.107]
CEJ39_13320: heme A synthase [K02259; EC 1.17.99.9]
CEJ39_07785: two-component sensor histidine kinase [K07653; EC 2.7.13.3]
CEJ39_07780: DNA-binding response regulator [K07669]
CEJ39_07790: serine protease [K08372; EC 3.4.21.-]
CEJ39_18510: DNA-binding response regulator [K07670]
CEJ39_02945: chromosomal replication initiation protein DnaA [K02313]
CEJ39_12095: metal ABC transporter substrate-binding protein [K11601]
CEJ39_12090: ABC transporter [K11603; EC 7.2.2.5]
CEJ39_12085: metal ABC transporter permease [K11602]
CEJ39_09185: CoA ester lyase [K01644; EC 4.1.3.34]
CEJ39_11900: CoA ester lyase [K01644; EC 4.1.3.34]
CEJ39_02150: CoA ester lyase [K01644; EC 4.1.3.34]
CEJ39_09260: NAD-dependent malic enzyme [K00027; EC 1.1.1.38]
CEJ39_12120: nitrate reductase subunit alpha [K00370; EC 1.7.5.1, 1.7.99.-]
narH (CEJ39_12125): nitrate reductase subunit beta [K00371; EC 1.7.5.1, 1.7.99.-]
narI (CEJ39_12135): respiratory nitrate reductase subunit gamma [K00374; EC 1.7.5.1, 1.7.99.-]
narJ (CEJ39_12130): nitrate reductase molybdenum cofactor assembly chaperone [K00373]
CEJ39_07555: histidine kinase [K07682; EC 2.7.13.3]
CEJ39_07550: DNA-binding response regulator [K07695]
CEJ39_04890: ATPase [K02283; EC 7.4.2.8]
CEJ39_04895: secretion protein F [K12510]
CEJ39_11585: [protein-PII] uridylyltransferase [K00990; EC 2.7.7.59]
CEJ39_11580: transcriptional regulator [K04751]
glnT (CEJ39_11290): type III glutamate--ammonia ligase [K01915; EC 6.3.1.2]
glnA (CEJ39_16715): type I glutamate--ammonia ligase [K01915; EC 6.3.1.2]
glnA (CEJ39_16740): type I glutamate--ammonia ligase [K01915; EC 6.3.1.2]
CEJ39_10670: acetyl-CoA acetyltransferase [K00626; EC 2.3.1.9]
CEJ39_05575: acetyl-CoA acetyltransferase [K00626; EC 2.3.1.9]
CEJ39_05735: acetyl-CoA acetyltransferase [K00626; EC 2.3.1.9]
CEJ39_05765: acetyl-CoA acetyltransferase [K00626; EC 2.3.1.9]
CEJ39_00745: acetyl-CoA acetyltransferase [K00626; EC 2.3.1.9]
CEJ39_11215: acetyl-CoA acetyltransferase [K00626; EC 2.3.1.9]
CEJ39_10175: acetyl-CoA acetyltransferase [K00626; EC 2.3.1.9]
CEJ39_04520: acetyl-CoA acetyltransferase [K00626; EC 2.3.1.9]
CEJ39_08010: acetyl-CoA acetyltransferase [K00626; EC 2.3.1.9]
CEJ39_22385: acetyl-CoA acetyltransferase [K00626; EC 2.3.1.9]
CEJ39_02030: acetyl-CoA acetyltransferase [K00626; EC 2.3.1.9]
CEJ39_05515: acetyl-CoA acetyltransferase [K00626; EC 2.3.1.9]
CEJ39_06235: C4-dicarboxylate transporter DctA [K11103]
CEJ39_14465: PAS domain-containing sensor histidine kinase [K14986; EC 2.7.13.3]
CEJ39_04820: Crp/Fnr family transcriptional regulator [K10914]
CEJ39_02315: glutaminase [K01425; EC 3.5.1.2]
CEJ39_06360: cytochrome ubiquinol oxidase subunit I [K00425; EC 7.1.1.7]
cydB (CEJ39_06365): cytochrome d ubiquinol oxidase subunit II [K00426; EC 7.1.1.7]
CEJ39_21685: low molecular weight phosphatase family protein [K25307; EC 3.1.3.48]
CEJ39_16815: low molecular weight phosphotyrosine protein phosphatase [K25307; EC 3.1.3.48]
